AGORA2 Streptococcus pneumoniae GA13338: Folate metabolism
Organism: Streptococcus pneumoniae GA13338
21 reactions and 16 genes.

- chorismate + L-glutamine → 4-amino-4-deoxychorismate + L-glutamate in the cytosol. 4-amino-4-deoxychorismate synthase (EC 2.6.1.85), encoded by 760769.3.1787_21.peg or 760769.3.625_22.peg.
- 4-amino-4-deoxychorismate → 4-Aminobenzoate + H+ + Pyruvate in the cytosol. 4-aminobenzoate synthase (EC 4.1.3.38), encoded by 760769.3.625_22.peg.
- 2-Amino-4-hydroxy-6-hydroxymethyl-7,8-dihydropteridine + 4-Aminobenzoate → Dihydropteroate + H2O in the cytosol. dihydropteroate synthase (EC 2.5.1.15), encoded by SPAR28_RS04930.
- ATP + Dihydropteroate + L-glutamate → ADP + 7,8-Dihydrofolate + H+ + phosphate in the cytosol. dihydrofolate synthase (EC 6.3.2.12), encoded by 760769.3.184_11_19.peg or 760769.3.279_11_19.peg.
- 7,8-Dihydrofolate + NADP+ ⇌ Folate + NADPH in the cytosol. dihydrofolate reductase (EC 1.5.1.3), encoded by SPAR28_RS10780.
- 7,8-Dihydrofolate + H+ + NADPH ⇌ NADP+ + 5,6,7,8-Tetrahydrofolate in the cytosol. Dihydrofolate Reductase (EC 1.5.1.3), encoded by 760769.3.1540_12.peg.
- ATP + L-glutamate + 5,6,7,8-Tetrahydrofolate → ADP + H+ + phosphate + Tetrahydrofolyl-[Glu](2) in the cytosol. TetrahydrofolateL-glutamate gamma-ligase (ADP-forming) (EC 6.3.2.17), encoded by 760769.3.184_11_19.peg or 760769.3.279_11_19.peg.
- ATP + Formate + 5,6,7,8-Tetrahydrofolate → 10-Formyltetrahydrofolate + ADP + phosphate in the cytosol. Formate-Tetrahydrofolate Ligase (EC 6.3.2.17), encoded by SPAR28_RS08930.
- 10-Formyltetrahydrofolate + ATP + 4 L-glutamate → 10-formyltetrahydrofolate-[Glu](5) + ADP + 3 H2O + H+ + phosphate in the cytosol. Folylpolyglutamate Synthetase (10Fthf) (EC 6.3.2.17), encoded by SPAR28_RS04480 and SPAR28_RS04480.
- H2O + 5,10-Methenyltetrahydrofolate ⇌ 10-Formyltetrahydrofolate + H+ in the cytosol. Methenyltetrahydrofolate Cyclohydrolase (EC 3.5.4.9), encoded by SPAR28_RS08930 or (SPAR28_RS07255 and SPAR28_RS07255).
- 2-Amino-4-hydroxy-6-hydroxymethyl-7,8-dihydropteridine diphosphate + 4-Aminobenzoate → Dihydropteroate + Diphosphate in the cytosol. dihydropteroate synthase (EC 2.5.1.15), encoded by 760769.3.278.peg.
- meso-2,6-Diaminoheptanedioate + H2O + NADP+ ⇌ H+ + L-2-Amino-6-oxopimelate + NADPH + Ammonium in the cytosol. Meso-diaminopimelate D-dehydrogenase (EC 1.4.1.16), encoded by 760769.3.1956.peg.
- Dihydroneopterin → 2-Amino-4-hydroxy-6-hydroxymethyl-7,8-dihydropteridine + glycolaldehyde in the cytosol. dihydroneopterin aldolase (EC 4.1.2.25), encoded by 760769.3.281_7.peg.
- 2-Amino-4-hydroxy-6-hydroxymethyl-7,8-dihydropteridine + ATP → 2-Amino-4-hydroxy-6-hydroxymethyl-7,8-dihydropteridine diphosphate + AMP + H+ in the cytosol. 2-amino-4-hydroxy-6-hydroxymethyldihydropteridine diphosphokinase (EC 2.7.6.3), encoded by 760769.3.281_7.peg.
- 5-formyltetrahydrofolate(2-) + ATP → ADP + 5,10-Methenyltetrahydrofolate + phosphate in the cytosol. 5-Formethyltetrahydrofolate Cyclo-Ligase (EC 6.3.3.2), encoded by SPAR28_RS13460.
- 5,10-Methylenetetrahydrofolate + NADP+ ⇌ 5,10-Methenyltetrahydrofolate + NADPH in the cytosol. Methylenetetrahydrofolate Dehydrogenase (NADP) (EC 1.5.1.5), encoded by SPAR28_RS07255 and SPAR28_RS07255.
- 5-Methyltetrahydrofolate + NADP+ ⇌ 2 H+ + 5,10-Methylenetetrahydrofolate + NADPH in the cytosol. methylenetetrahydrofolate reductase NADPH2 (EC 1.5.1.20), encoded by SPAR28_RS06195.
- GTP + H2O → Formamidopyrimidine nucleoside triphosphate in the cytosol. GTP 7, 8-8, 9-Dihydrolase (EC 3.5.4.16), encoded by SPAR28_RS04940.
- Formamidopyrimidine nucleoside triphosphate + H2O → 2,5-Diaminopyrimidine nucleoside triphosphate + Formate + H+ in the cytosol. Formamidopyrimidine Nucleoside Triphosphate 7, 8-8, 9-Dihydrolase (EC 3.5.4.16), encoded by SPAR28_RS04940.
- 2,5-Diaminopyrimidine nucleoside triphosphate → 2,5-Diamino-6-(5-triphosphoryl-3,4-trihydroxy-2-oxopentyl)- amino-4-oxopyrimidine in the cytosol. GTP 7, 8-8, 9-Dihydrolase (EC 3.5.4.16), encoded by SPAR28_RS04940.
- 7,8-dihydroneopterin 3-triphosphate(4-) + H2O → 2,5-Diamino-6-(5-triphosphoryl-3,4-trihydroxy-2-oxopentyl)- amino-4-oxopyrimidine in the cytosol. 2-Amino-4-Hydroxy-6- (Erythro-1, 2, 3-Trihydroxypropyl) Dihydropteridine Triphosphate 7, 8-8, 9-Dihydrolase (EC 3.5.4.16), encoded by SPAR28_RS04940.

Genes: 760769.3.625_22.peg, 760769.3.1787_21.peg, 760769.3.1956.peg, SPAR28_RS10780, 760769.3.1540_12.peg, 760769.3.184_11_19.peg, 760769.3.279_11_19.peg, 760769.3.281_7.peg, SPAR28_RS04930, 760769.3.278.peg, SPAR28_RS04480, SPAR28_RS13460, SPAR28_RS08930, SPAR28_RS06195, SPAR28_RS07255, SPAR28_RS04940